One subsystem of Path2Models BMID000000140632, a genome-scale metabolic model of Prochlorococcus marinus (strain AS9601): 1 reaction and 1 gene.
The model assigns no subsystems; reactions are grouped by the KEGG pathway of their KEGG reaction, so a group may be only a fragment of its pathway. Arrows are two-way because the pipeline did not curate directions.

reaction | equation | compartment | EC | gene rule | PMID
UDP-glucose:NAD+ 6-oxidoreductase | H2O + UDP-D-glucose(2-) + 2 NAD(+) ⇌ 3 H(+) + 2 NADH(2-) + UDP-alpha-D-glucuronate(3-) | intracellular | 1.1.1.22 | A9601_13901 | -

Subsystem: Ascorbate and aldarate metabolism